One subsystem of YL44 (AGStecher/OMM12-Resource), a genome-scale metabolic model of Akkermansia muciniphila: 19 reactions and 4 genes.

reaction | equation | compartment | EC | gene rule | PMID
Glycerol:NAD+ oxidoreductase | NAD + Glycerol ⇌ H+ + NADH + D-Glyceraldehyde | cytosol | 1.1.1.21, 1.1.1.139 | QQR33894_1 or QQR34328_1 | -
Tryptamine:oxygen oxidoreductase(deaminating)(flavin-containing) | H2O + O2 + Tryptamine → H2O2 + NH3 + Indoleacetaldehyde | cytosol | 1.4.3.4, 1.4.3.9 | QQR32890_1 or QQR33577_1 | -
Tyramine:oxygen oxidoreductase(deaminating)(flavin-containing) | H2O + O2 + Tyramine → H2O2 + NH3 + 4-Hydroxyphenylacetaldehyde | cytosol | 1.4.3.4, 1.4.3.9 | QQR32890_1 or QQR33577_1 | -
Aminoacetone:oxygen oxidoreductase(deaminating)(flavin-containing) | H2O + O2 + Aminoacetone → H2O2 + NH3 + 2-Oxopropanal | cytosol | 1.4.3.4, 1.4.3.9 | QQR32890_1 or QQR33577_1 | -
4-[(1R)-2-Amino-1-hydroxyethyl]-1,2-benzenediol:oxygen oxidoreductase(deaminating)(flavin-containing) | H2O + O2 + Arterenol → H2O2 + NH3 + 3,4-Dihydroxymandelaldehyde | cytosol | 1.4.3.4, 1.4.3.9 | QQR32890_1 or QQR33577_1 | -
Phenethylamine:oxygen oxidoreductase (deaminating) | H2O + O2 + Phenethylamine → H2O2 + NH3 + alpha-Tolualdehyde | cytosol | 1.4.3.4, 1.4.3.9 | QQR32890_1 or QQR33577_1 | -
5-Hydroxytryptamine:oxygen oxidoreductase(deaminating)(flavin-containing) | H2O + O2 + Serotonin → H2O2 + NH3 + 5-Hydroxyindoleacetaldehyde | cytosol | 1.4.3.4, 1.4.3.9 | QQR32890_1 or QQR33577_1 | -
4-[(1R)-1-Hydroxy-2-(methylamino)ethyl]-1,2-benzenediol:oxygen oxidoreductase(deaminating)(flavin-containing) | H2O + O2 + L-Adrenaline → H2O2 + 3,4-Dihydroxymandelaldehyde + Methanamine | cytosol | 1.4.3.4, 1.4.3.9 | QQR32890_1 or QQR33577_1 | -
N-Acetylputrescine:oxygen oxidoreductase(deaminating)(flavin-containing) | H2O + O2 + N-Acetylputrescine → H2O2 + NH3 + N4-Acetylaminobutanal | cytosol | 1.4.3.4, 1.4.3.9 | QQR32890_1 or QQR33577_1 | -
4-(2-Aminoethyl)-1,2-benzenediol:oxygen oxidoreductase(deaminating)(flavin-containing) | H2O + O2 + Dopamine → H2O2 + NH3 + Protocatechuatealdehyde | cytosol | 1.4.3.4, 1.4.3.9 | QQR32890_1 or QQR33577_1 | -
N-Methylhistamine:oxygen oxidoreductase (deaminating) (copper-containing) | H2O + O2 + 3-Methylhistamine → H2O2 + NH3 + Methylimidazoleacetaldehyde | cytosol | 1.4.3.4, 1.4.3.9 | QQR32890_1 or QQR33577_1 | -
3-Methoxytyramine:oxygen oxidoreductase (deaminating) (copper-containing) | H2O + O2 + 3-Methoxytyramine → H2O2 + NH3 + 3-Methoxy-4-hydroxyphenylacetaldehyde | cytosol | 1.4.3.4, 1.4.3.9 | QQR32890_1 or QQR33577_1 | -
L-Normetanephrine:oxygen oxidoreductase (deaminating) (copper-containing) | H2O + O2 + L-Normetanephrine → H2O2 + NH3 + 3-Methoxy-4-hydroxyphenylglycolaldehyde | cytosol | 1.4.3.4, 1.4.3.9 | QQR32890_1 or QQR33577_1 | -
L-Metanephrine:oxygen oxidoreductase (deaminating) (flavin-containing) | H2O + O2 + L-Metanephrine → H2O2 + Methanamine + 3-Methoxy-4-hydroxyphenylglycolaldehyde | cytosol | 1.4.3.4, 1.4.3.9 | QQR32890_1 or QQR33577_1 | -
3-Hydroxykynurenamine:oxygen oxidoreductase(deaminating)(flavin-containing) | O2 + 3-Hydroxykynurenamine → H2O2 + NH3 + Quinoline-4,8-diol | cytosol | 1.4.3.4, 1.4.3.9 | QQR32890_1 or QQR33577_1 | -
5-Hydroxykynurenamine:oxygen oxidoreductase(deaminating)(flavin-containing) | O2 + 5-Hydroxykynurenamine → H2O2 + NH3 + Quinoline-4,6-diol | cytosol | 1.4.3.4, 1.4.3.9 | QQR32890_1 or QQR33577_1 | -
didemethylcitalopram:oxygen oxidoreductase(deaminating)(flavin-containing) | H2O + O2 + Didemethylcitalopram → H2O2 + NH3 + Citalopram aldehyde | cytosol | 1.4.3.4, 1.4.3.9 | QQR32890_1 or QQR33577_1 | -
Citalopram:oxygen oxidoreductase(deaminating)(flavin-containing) | H2O + O2 + Citalopram → H2O2 + Citalopram aldehyde + (CH3)2NH | cytosol | 1.4.3.4, 1.4.3.9 | QQR32890_1 or QQR33577_1 | -
Demethylcitalopram:oxygen oxidoreductase(deaminating)(flavin-containing) | H2O + O2 + Demethylcitalopram → H2O2 + Methanamine + Citalopram aldehyde | cytosol | 1.4.3.4, 1.4.3.9 | QQR32890_1 or QQR33577_1 | -

Genes: QQR33894_1, QQR34328_1, QQR32890_1, QQR33577_1

Subsystem: noradrenaline and adrenaline degradation